iTZ479_v2 (SBGlab/SBG_GEMs): Pyrimidine Metabolism
Organism: Thermotoga maritima MSB8
32 reactions and 14 genes.

1. cytidylate kinase (CMP) (CYTK1), EC 2.7.4.14, 2.7.4.25
   ATP + CMP ⇌ ADP + CDP  (cytoplasm)
   Genes: TM_1443

2. nucleoside-diphosphate kinase (ATP:UDP) (NDPK2), EC 2.7.4.6
   ATP + UDP ⇌ ADP + UTP  (cytoplasm)

3. CTP synthase (glutamine) (CTPS2), EC 6.3.4.2
   ATP + L-Glutamine + H2O + UTP → ADP + CTP + L-Glutamate + 2 H+ + Phosphate  (cytoplasm)
   Genes: TM_0803

4. Nucleoside triphosphate pyrophosphorylase (ctp) (NTPP4), EC 3.6.1.65, 3.6.1.8, 3.6.1.9
   CTP + H2O → CMP + H+ + Diphosphate  (cytoplasm)
   Genes: TM_0913

5. ribonucleoside-triphosphate reductase (CTP) (RNTR3), EC 1.17.4.2
   CTP + Reduced thioredoxin → dCTP + H2O + Oxidized thioredoxin  (cytoplasm)
   Genes: TM_0385

6. nucleoside-diphosphate kinase (ATP:dCDP) (NDPK7), EC 2.7.4.6
   ATP + dCDP ⇌ ADP + dCTP  (cytoplasm)

7. Nucleoside triphosphate pyrophosphorylase (dctp) (NTPP3), EC 3.6.1.12, 3.6.1.65, 3.6.1.9
   dCTP + H2O → dCMP + H+ + Diphosphate  (cytoplasm)
   Genes: TM_0913

8. cytidylate kinase (dCMP) (CYTK2), EC 2.7.4.13, 2.7.4.14, 2.7.4.25
   ATP + dCMP ⇌ ADP + dCDP  (cytoplasm)
   Genes: TM_1443

9. dCMP deaminase (DCMPDA), EC 3.5.4.12
   dCMP + H+ + H2O ⇌ dUMP + Ammonium  (cytoplasm)
   Genes: TM_0404

10. 5'-nucleotidase (dUMP) (NTD1), EC 3.1.3.5, 3.1.3.89
   dUMP + H2O → Deoxyuridine + Phosphate  (cytoplasm)
   Genes: TM_1662

11. deoxyuridine kinase (ATP:Deoxyuridine) (DURIK1), EC 2.7.1.145, 2.7.1.21
   ATP + Deoxyuridine → ADP + dUMP + H+  (cytoplasm)
   Genes: TM_0401

12. thymidylate synthase (FAD dependent) (TMDS3), EC 2.1.1.148
   dUMP + H+ + 5,10-Methylenetetrahydrofolate + NADPH → dTMP + NADP+ + 5,6,7,8-Tetrahydrofolate  (cytoplasm)
   Genes: TM_0449

13. dTMP kinase (DTMPK), EC 2.7.4.12, 2.7.4.13, 2.7.4.9
   ATP + dTMP ⇌ ADP + dTDP  (cytoplasm)
   Genes: TM_1099

14. nucleoside-diphosphate kinase (ATP:dTDP) (NDPK4), EC 2.7.4.6
   ATP + dTDP ⇌ ADP + dTTP  (cytoplasm)

15. Nucleoside triphosphate pyrophosphorylase (dttp) (NTPP7), EC 3.6.1.19, 3.6.1.9
   dTTP + H2O → dTMP + H+ + Diphosphate  (cytoplasm)
   Genes: TM_0913

16. 5'-nucleotidase (dTMP) (NTD5), EC 3.1.3.35, 3.1.3.5, 3.1.3.89
   dTMP + H2O → Phosphate + Thymidine  (cytoplasm)
   Genes: TM_1662

17. thymidine kinase (ATP:thymidine) (TMDK1), EC 2.7.1.145, 2.7.1.21
   ATP + Thymidine → ADP + dTMP + H+  (cytoplasm)
   Genes: TM_0401

18. thymidine phosphorylase (TMDPP), EC 2.4.2.2, 2.4.2.4
   Phosphate + Thymidine ⇌ 2-Deoxy-D-ribose 1-phosphate + Thymine  (cytoplasm)
   Genes: TM_1653

19. uridylate kinase (dUMP) (URIDK2r), EC 2.7.4.13, 2.7.4.4, 2.7.4.9
   ATP + dUMP ⇌ ADP + dUDP  (cytoplasm)
   Genes: TM_1443

20. 5'-nucleotidase (dCMP) (NTD3), EC 3.1.3.5, 3.1.3.89
   dCMP + H2O → Deoxycytidine + Phosphate  (cytoplasm)
   Genes: TM_1662

21. deoxycytidine deaminase (DCYTD), EC 3.5.4.5
   Deoxycytidine + H+ + H2O → Deoxyuridine + Ammonium  (cytoplasm)
   Genes: TM_0846

22. Nucleoside triphosphate pyrophosphorylase (utp) (NTPP8), EC 3.6.1.8, 3.6.1.9
   H2O + UTP → H+ + Diphosphate + UMP  (cytoplasm)
   Genes: TM_0913

23. 5'-nucleotidase (UMP) (NTD2), EC 3.1.3.5
   H2O + UMP → Phosphate + Uridine  (cytoplasm)
   Genes: TM_1662 or TM_1878

24. uridine kinase (ATP:Uridine) (URIK1), EC 2.7.1.213, 2.7.1.48
   ATP + Uridine → ADP + H+ + UMP  (cytoplasm)
   Genes: TM_0751

25. uridine kinase (GTP:Uridine) (URIK2), EC 2.7.1.48
   GTP + Uridine → GDP + H+ + UMP  (cytoplasm)
   Genes: TM_0751

26. ribonucleoside-triphosphate reductase (UTP) (RNTR4), EC 1.17.4.2
   Reduced thioredoxin + UTP → dUTP + H2O + Oxidized thioredoxin  (cytoplasm)
   Genes: TM_0385

27. dUTP diphosphatase (DUTPDP), EC 3.6.1.-, 3.6.1.23, 3.6.1.9
   dUTP + H2O → dUMP + H+ + Diphosphate  (cytoplasm)
   Genes: TM_0913

28. 5'-nucleotidase (CMP) (NTD4), EC 3.1.3.5, 3.1.3.91
   CMP + H2O → Cytidine + Phosphate  (cytoplasm)
   Genes: TM_1662 or TM_1878

29. cytidine deaminase (CYTD), EC 3.5.4.5
   Cytidine + H+ + H2O → Ammonium + Uridine  (cytoplasm)
   Genes: TM_0846

30. cytidine kinase (GTP) (CYTDK2), EC 2.7.1.213, 2.7.1.48
   Cytidine + GTP → CMP + GDP + H+  (cytoplasm)
   Genes: TM_0751

31. pyrimidine-nucleoside phosphorylase (cytosine) (PYNP1), EC 2.4.2.2
   Cytosine + alpha-D-Ribose 1-phosphate → Cytidine + Phosphate  (cytoplasm)
   Genes: TM_1653

32. uracil phosphoribosyltransferase (UPPRT), EC 2.4.2.9
   5-Phospho-alpha-D-ribose 1-diphosphate + Uracil → Diphosphate + UMP  (cytoplasm)
   Genes: TM_0721

Genes: TM_0803, TM_0846, TM_0751, TM_1443, TM_0404, TM_1099, TM_0401, TM_0913, TM_1662, TM_1878, TM_1653, TM_0385, TM_0449, TM_0721